modelPP_Amylase (edkerk/pcSecYeastSpecies): Reactions with no subsystem (part 12 of 129)
Organism: Komagataella phaffii GS115
18092 reactions and 849 genes.

1965. enoyl-[acyl-carrier-protein] reductase (NADPH) (n-C4:0) (EAR40ym_no_2_fwd)
   NADP + Butyryl-[acp] -> H+ + NADPH + But-2-enoyl-[acyl-carrier protein]  (mitochondrion)
   Genes: PAS_chr4_0311

1966. 3-oxoacyl-[acyl-carrier-protein] reductase (n-C4:0) (3OAR40m_no_1_fwd)
   NADP + (3R)-3-Hydroxybutanoyl-[acyl-carrier protein] -> H+ + NADPH + Acetoacetyl-[acp]  (mitochondrion)
   Genes: PAS_chr2-1_0520

1967. 3-oxoacyl-[acyl-carrier-protein] reductase (n-C4:0) (3OAR40m_no_2_rvs)
   H+ + NADPH + Acetoacetyl-[acp] -> NADP + (3R)-3-Hydroxybutanoyl-[acyl-carrier protein]  (mitochondrion)
   Genes: PAS_chr2-1_0856

1968. 3-oxoacyl-[acyl-carrier-protein] reductase (n-C4:0) (3OAR40m_no_2_fwd)
   NADP + (3R)-3-Hydroxybutanoyl-[acyl-carrier protein] -> H+ + NADPH + Acetoacetyl-[acp]  (mitochondrion)
   Genes: PAS_chr2-1_0856

1969. glycine-cleavage system (lipoamide) irreversible, mitochondrial (GCC2bim_no_2_fwd)
   Tetrahydrofolate + S-aminomethyldihydrolipoamide -> 5,10-Methylenetetrahydrofolate + Ammonium + Dihydrolipoamide  (mitochondrion)
   Genes: PAS_chr2-2_0048

1970. glycine-cleavage system (lipoamide) irreversible, mitochondrial (GCC2bim_no_3_fwd)
   Tetrahydrofolate + S-aminomethyldihydrolipoamide -> 5,10-Methylenetetrahydrofolate + Ammonium + Dihydrolipoamide  (mitochondrion)
   Genes: PAS_chr2-2_0492

1971. glycine-cleavage system (lipoamide) irreversible, mitochondrial (GCC2bim_no_4_fwd)
   Tetrahydrofolate + S-aminomethyldihydrolipoamide -> 5,10-Methylenetetrahydrofolate + Ammonium + Dihydrolipoamide  (mitochondrion)
   Genes: PAS_FragB_0009

1972. glycine-cleavage complex (lipoylprotein) irreversible, mitochondrial (GCCbim_no_1_fwd)
   Tetrahydrofolate + S-Aminomethyldihydrolipoylprotein -> 5,10-Methylenetetrahydrofolate + Ammonium + Dihydrolipoylprotein  (mitochondrion)
   Genes: PAS_FragB_0053

1973. glycine-cleavage complex (lipoylprotein), mitochondrial (GCCcm_no_1_fwd)
   NAD+ + Dihydrolipoylprotein -> H+ + NADH + Lipoylprotein  (mitochondrion)
   Genes: PAS_FragB_0053

1974. glycine-cleavage complex (lipoylprotein), mitochondrial (GCCam_no_1_fwd)
   H+ + Glycine + Lipoylprotein -> CO2 + S-Aminomethyldihydrolipoylprotein  (mitochondrion)
   Genes: PAS_FragB_0053

1975. glycine-cleavage complex (lipoylprotein), mitochondrial (GCCam_no_1_rvs)
   CO2 + S-Aminomethyldihydrolipoylprotein -> H+ + Glycine + Lipoylprotein  (mitochondrion)
   Genes: PAS_FragB_0053

1976. Glycyl-tRNA synthetase (GLYTRSm_no_1_fwd)
   ATP + Glycine + tRNA(Gly) -> Diphosphate + AMP + Glycyl-tRNA(Gly)  (mitochondrion)
   Genes: PAS_chr3_0376

1977. glycine-cleavage complex (lipoylprotein), mitochondrial (GCCam_no_2_fwd)
   H+ + Glycine + Lipoylprotein -> CO2 + S-Aminomethyldihydrolipoylprotein  (mitochondrion)
   Genes: PAS_chr2-2_0048

1978. glycine-cleavage complex (lipoylprotein), mitochondrial (GCCam_no_2_rvs)
   CO2 + S-Aminomethyldihydrolipoylprotein -> H+ + Glycine + Lipoylprotein  (mitochondrion)
   Genes: PAS_chr2-2_0048

1979. glycine-cleavage complex (lipoylprotein), mitochondrial (GCCam_no_3_fwd)
   H+ + Glycine + Lipoylprotein -> CO2 + S-Aminomethyldihydrolipoylprotein  (mitochondrion)
   Genes: PAS_chr2-2_0492

1980. glycine-cleavage complex (lipoylprotein), mitochondrial (GCCam_no_3_rvs)
   CO2 + S-Aminomethyldihydrolipoylprotein -> H+ + Glycine + Lipoylprotein  (mitochondrion)
   Genes: PAS_chr2-2_0492

1981. glycine-cleavage complex (lipoylprotein), mitochondrial (GCCam_no_4_fwd)
   H+ + Glycine + Lipoylprotein -> CO2 + S-Aminomethyldihydrolipoylprotein  (mitochondrion)
   Genes: PAS_FragB_0009

1982. glycine-cleavage complex (lipoylprotein), mitochondrial (GCCam_no_4_rvs)
   CO2 + S-Aminomethyldihydrolipoylprotein -> H+ + Glycine + Lipoylprotein  (mitochondrion)
   Genes: PAS_FragB_0009

1983. glycine-cleavage complex (lipoylprotein), mitochondrial (GCCcm_no_1_rvs)
   H+ + NADH + Lipoylprotein -> NAD+ + Dihydrolipoylprotein  (mitochondrion)
   Genes: PAS_FragB_0053

1984. glycine-cleavage complex (lipoylprotein), mitochondrial (GCCcm_no_2_fwd)
   NAD+ + Dihydrolipoylprotein -> H+ + NADH + Lipoylprotein  (mitochondrion)
   Genes: PAS_chr2-2_0048

1985. glycine-cleavage complex (lipoylprotein), mitochondrial (GCCcm_no_2_rvs)
   H+ + NADH + Lipoylprotein -> NAD+ + Dihydrolipoylprotein  (mitochondrion)
   Genes: PAS_chr2-2_0048

1986. glycine-cleavage complex (lipoylprotein), mitochondrial (GCCcm_no_3_fwd)
   NAD+ + Dihydrolipoylprotein -> H+ + NADH + Lipoylprotein  (mitochondrion)
   Genes: PAS_chr2-2_0492

1987. glycine-cleavage complex (lipoylprotein), mitochondrial (GCCcm_no_3_rvs)
   H+ + NADH + Lipoylprotein -> NAD+ + Dihydrolipoylprotein  (mitochondrion)
   Genes: PAS_chr2-2_0492

1988. glycine-cleavage complex (lipoylprotein), mitochondrial (GCCcm_no_4_fwd)
   NAD+ + Dihydrolipoylprotein -> H+ + NADH + Lipoylprotein  (mitochondrion)
   Genes: PAS_FragB_0009

1989. glycine-cleavage complex (lipoylprotein), mitochondrial (GCCcm_no_4_rvs)
   H+ + NADH + Lipoylprotein -> NAD+ + Dihydrolipoylprotein  (mitochondrion)
   Genes: PAS_FragB_0009

1990. glycine-cleavage complex (lipoylprotein) irreversible, mitochondrial (GCCbim_no_2_fwd)
   Tetrahydrofolate + S-Aminomethyldihydrolipoylprotein -> 5,10-Methylenetetrahydrofolate + Ammonium + Dihydrolipoylprotein  (mitochondrion)
   Genes: PAS_chr2-2_0048

1991. glycine-cleavage complex (lipoylprotein) irreversible, mitochondrial (GCCbim_no_3_fwd)
   Tetrahydrofolate + S-Aminomethyldihydrolipoylprotein -> 5,10-Methylenetetrahydrofolate + Ammonium + Dihydrolipoylprotein  (mitochondrion)
   Genes: PAS_chr2-2_0492

1992. glycine-cleavage complex (lipoylprotein) irreversible, mitochondrial (GCCbim_no_4_fwd)
   Tetrahydrofolate + S-Aminomethyldihydrolipoylprotein -> 5,10-Methylenetetrahydrofolate + Ammonium + Dihydrolipoylprotein  (mitochondrion)
   Genes: PAS_FragB_0009

1993. leucyl-tRNA synthetase, mitochondrial (LEUTRSm_no_1_fwd)
   ATP + L-Leucine + tRNA(Leu) -> Diphosphate + AMP + L-Leucyl-tRNA(Leu)  (mitochondrion)
   Genes: PAS_chr1-4_0534

1994. isoleucyl-tRNA synthetase, mitochondrial (ILETRSm_no_1_fwd)
   ATP + L-Isoleucine + tRNA(Ile) -> Diphosphate + AMP + L-Isoleucyl-tRNA(Ile)  (mitochondrion)
   Genes: PAS_chr2-1_0123

1995. Alanyl-tRNA synthetase (ALATRSm)
   ATP + L-Alanine + tRNA(Ala) -> Diphosphate + AMP + L-Alanyl-tRNA(Ala)  (mitochondrion)

1996. D-arabitol dehydrogenase (D-ribulose-forming) (DABTDEH)
   H+ + NADH + D-ribulose -> NAD+ + D-Arabitol  (cytoplasm) Closed in the default model.

1997. Ubiquitin of protein (ERAD4M)
   H2O + ATP + Ubiquitin -> Diphosphate + H+ + AMP + Ubiquitin_for_Transfer  (cytoplasm)

1998. O-linked mannosyl transferase (OPMT1_no_1_fwd)
   GDP-D-mannose + (Man)1 (Ser/Thr)1 -> GDP + (Man)2 (Ser/Thr)1  (Golgi)
   Genes: PAS_chr2-1_0256

1999. O-linked mannosyl transferase (OPMT2_no_1_fwd)
   GDP-D-mannose + (Man)2 (Ser/Thr)1 -> GDP + (Man)3 (Ser/Thr)1  (Golgi)
   Genes: PAS_chr2-1_0256

2000. O-glycan contribution to mannan (Oglycmann)
   (Man)3 (Ser/Thr)1 -> 3 Mannan  (Golgi)

2001. O-linked mannosyl transferase (OPMT2_no_2_fwd)
   GDP-D-mannose + (Man)2 (Ser/Thr)1 -> GDP + (Man)3 (Ser/Thr)1  (Golgi)
   Genes: PAS_chr2-1_0212

2002. O-linked mannosyl transferase (OPMT2_no_3_fwd)
   GDP-D-mannose + (Man)2 (Ser/Thr)1 -> GDP + (Man)3 (Ser/Thr)1  (Golgi)
   Genes: PAS_chr4_0777

2003. O-linked mannosyl transferase (OPMT2_no_4_fwd)
   GDP-D-mannose + (Man)2 (Ser/Thr)1 -> GDP + (Man)3 (Ser/Thr)1  (Golgi)
   Genes: PAS_chr1-1_0286

2004. O-linked mannosyl transferase (OPMT2_no_5_fwd)
   GDP-D-mannose + (Man)2 (Ser/Thr)1 -> GDP + (Man)3 (Ser/Thr)1  (Golgi)
   Genes: PAS_chr1-3_0138

2005. O-linked mannosyl transferase (OPMT2_no_6_fwd)
   GDP-D-mannose + (Man)2 (Ser/Thr)1 -> GDP + (Man)3 (Ser/Thr)1  (Golgi)
   Genes: PAS_chr3_0215

2006. O-linked mannosyl transferase (OPMT1_no_2_fwd)
   GDP-D-mannose + (Man)1 (Ser/Thr)1 -> GDP + (Man)2 (Ser/Thr)1  (Golgi)
   Genes: PAS_chr2-1_0212

2007. O-linked mannosyl transferase (OPMT1_no_3_fwd)
   GDP-D-mannose + (Man)1 (Ser/Thr)1 -> GDP + (Man)2 (Ser/Thr)1  (Golgi)
   Genes: PAS_chr4_0777

2008. O-linked mannosyl transferase (OPMT1_no_4_fwd)
   GDP-D-mannose + (Man)1 (Ser/Thr)1 -> GDP + (Man)2 (Ser/Thr)1  (Golgi)
   Genes: PAS_chr1-1_0286

2009. O-linked mannosyl transferase (OPMT1_no_5_fwd)
   GDP-D-mannose + (Man)1 (Ser/Thr)1 -> GDP + (Man)2 (Ser/Thr)1  (Golgi)
   Genes: PAS_chr1-3_0138

2010. O-linked mannosyl transferase (OPMT1_no_6_fwd)
   GDP-D-mannose + (Man)1 (Ser/Thr)1 -> GDP + (Man)2 (Ser/Thr)1  (Golgi)
   Genes: PAS_chr3_0215

2011. Carbonate dehydratase (HCO3DH_no_1_rvs)
   H2O + CO2 -> H+ + Bicarbonate  (mitochondrion)
   Genes: PAS_chr4_0578

2012. sphingoid base-phosphate phosphatase (sphingosine 1-phosphate), endoplasmic reticulum (SBPP3er_no_1_fwd)
   H2O + sphingosine 1-phosphate -> Phosphate + sphingosine  (endoplasmic reticulum)
   Genes: PAS_chr3_0597

2013. Glycolipid 1,6-alpha-D-mannosyltransferase, Golgi apparatus (G16MTg_no_1_fwd)
   GDP-D-mannose + beta-D-Mannosyldiacetylchitobiosyldiphosphodolichol -> GDP + H+ + alpha-D-mannosyl-beta-D-mannosyl-diacetylchitobiosyldiphosphodolichol  (Golgi)
   Genes: PAS_chr3_1162

2014. Glycolipid 1,3-alpha-D-mannosyltransferase, Golgi apparatus (G13MTg_no_1_fwd)
   GDP-D-mannose + alpha-D-mannosyl-beta-D-mannosyl-diacetylchitobiosyldiphosphodolichol -> GDP + H+ + (alpha-D-mannosyl)2-beta-D-mannosyl-diacetylchitobiosyldiphosphodolichol  (Golgi)
   Genes: PAS_chr3_1162

2015. Glycolipid 1,2-alpha-D-mannosyltransferase, Golgi apparatus (G12MT1g_no_1_fwd)
   GDP-D-mannose + (alpha-D-mannosyl)2-beta-D-mannosyl-diacetylchitobiosyldiphosphodolichol -> GDP + H+ + (alpha-D-mannosyl)3-beta-D-mannosyl-diacetylchitodiphosphodolichol  (Golgi)
   Genes: PAS_chr3_1162

2016. Glycolipid 1,2-alpha-D-mannosyltransferase, Golgi apparatus (G12MT2g_no_1_fwd)
   GDP-D-mannose + (alpha-D-mannosyl)3-beta-D-mannosyl-diacetylchitodiphosphodolichol -> GDP + H+ + (alpha-D-Mannosyl)4-beta-D-mannosyl-diacetylchitobiosyldiphosphodolichol  (Golgi)
   Genes: PAS_chr3_1162

2017. Glycolipid 1,2-alpha-D-mannosyltransferase, Golgi apparatus (G12MT2g_no_2_fwd)
   GDP-D-mannose + (alpha-D-mannosyl)3-beta-D-mannosyl-diacetylchitodiphosphodolichol -> GDP + H+ + (alpha-D-Mannosyl)4-beta-D-mannosyl-diacetylchitobiosyldiphosphodolichol  (Golgi)
   Genes: PAS_chr2-2_0201

2018. Glycolipid 1,2-alpha-D-mannosyltransferase, Golgi apparatus (G12MT2g_no_3_fwd)
   GDP-D-mannose + (alpha-D-mannosyl)3-beta-D-mannosyl-diacetylchitodiphosphodolichol -> GDP + H+ + (alpha-D-Mannosyl)4-beta-D-mannosyl-diacetylchitobiosyldiphosphodolichol  (Golgi)
   Genes: PAS_chr1-4_0050

2019. Glycolipid 1,2-alpha-D-mannosyltransferase, Golgi apparatus (G12MT2g_no_4_fwd)
   GDP-D-mannose + (alpha-D-mannosyl)3-beta-D-mannosyl-diacetylchitodiphosphodolichol -> GDP + H+ + (alpha-D-Mannosyl)4-beta-D-mannosyl-diacetylchitobiosyldiphosphodolichol  (Golgi)
   Genes: PAS_chr2-2_0105

2020. Glycolipid 1,2-alpha-D-mannosyltransferase, Golgi apparatus (G12MT1g_no_2_fwd)
   GDP-D-mannose + (alpha-D-mannosyl)2-beta-D-mannosyl-diacetylchitobiosyldiphosphodolichol -> GDP + H+ + (alpha-D-mannosyl)3-beta-D-mannosyl-diacetylchitodiphosphodolichol  (Golgi)
   Genes: PAS_chr2-2_0201

2021. Glycolipid 1,2-alpha-D-mannosyltransferase, Golgi apparatus (G12MT1g_no_3_fwd)
   GDP-D-mannose + (alpha-D-mannosyl)2-beta-D-mannosyl-diacetylchitobiosyldiphosphodolichol -> GDP + H+ + (alpha-D-mannosyl)3-beta-D-mannosyl-diacetylchitodiphosphodolichol  (Golgi)
   Genes: PAS_chr1-4_0050

2022. Glycolipid 1,2-alpha-D-mannosyltransferase, Golgi apparatus (G12MT1g_no_4_fwd)
   GDP-D-mannose + (alpha-D-mannosyl)2-beta-D-mannosyl-diacetylchitobiosyldiphosphodolichol -> GDP + H+ + (alpha-D-mannosyl)3-beta-D-mannosyl-diacetylchitodiphosphodolichol  (Golgi)
   Genes: PAS_chr2-2_0105

2023. Glycolipid 1,3-alpha-D-mannosyltransferase, Golgi apparatus (G13MTg_no_2_fwd)
   GDP-D-mannose + alpha-D-mannosyl-beta-D-mannosyl-diacetylchitobiosyldiphosphodolichol -> GDP + H+ + (alpha-D-mannosyl)2-beta-D-mannosyl-diacetylchitobiosyldiphosphodolichol  (Golgi)
   Genes: PAS_chr2-2_0201

2024. Glycolipid 1,3-alpha-D-mannosyltransferase, Golgi apparatus (G13MTg_no_3_fwd)
   GDP-D-mannose + alpha-D-mannosyl-beta-D-mannosyl-diacetylchitobiosyldiphosphodolichol -> GDP + H+ + (alpha-D-mannosyl)2-beta-D-mannosyl-diacetylchitobiosyldiphosphodolichol  (Golgi)
   Genes: PAS_chr1-4_0050

2025. Glycolipid 1,3-alpha-D-mannosyltransferase, Golgi apparatus (G13MTg_no_4_fwd)
   GDP-D-mannose + alpha-D-mannosyl-beta-D-mannosyl-diacetylchitobiosyldiphosphodolichol -> GDP + H+ + (alpha-D-mannosyl)2-beta-D-mannosyl-diacetylchitobiosyldiphosphodolichol  (Golgi)
   Genes: PAS_chr2-2_0105

2026. Glycolipid 1,6-alpha-D-mannosyltransferase, Golgi apparatus (G16MTg_no_2_fwd)
   GDP-D-mannose + beta-D-Mannosyldiacetylchitobiosyldiphosphodolichol -> GDP + H+ + alpha-D-mannosyl-beta-D-mannosyl-diacetylchitobiosyldiphosphodolichol  (Golgi)
   Genes: PAS_chr2-2_0201

2027. Glycolipid 1,6-alpha-D-mannosyltransferase, Golgi apparatus (G16MTg_no_3_fwd)
   GDP-D-mannose + beta-D-Mannosyldiacetylchitobiosyldiphosphodolichol -> GDP + H+ + alpha-D-mannosyl-beta-D-mannosyl-diacetylchitobiosyldiphosphodolichol  (Golgi)
   Genes: PAS_chr1-4_0050

2028. Glycolipid 1,6-alpha-D-mannosyltransferase, Golgi apparatus (G16MTg_no_4_fwd)
   GDP-D-mannose + beta-D-Mannosyldiacetylchitobiosyldiphosphodolichol -> GDP + H+ + alpha-D-mannosyl-beta-D-mannosyl-diacetylchitobiosyldiphosphodolichol  (Golgi)
   Genes: PAS_chr2-2_0105

2029. D-arabinose 1-dehydrogenase (NAD-dependent) (ARAB1D1_no_1_fwd)
   NAD+ + D-Arabinose -> H+ + NADH + D-Arabinono-1,4-lactone  (cytoplasm)
   Genes: PAS_chr2-1_0775

2030. D-arabinono-1,4-lactone oxidase (ARAB14LO_no_1_fwd)
   Oxygen + D-Arabinono-1,4-lactone -> H2O2 + D-erythro-Ascorbate  (cytoplasm)
   Genes: PAS_chr2-1_0197

2031. D-arabinono-1,4-lactone oxidase (ARAB14LO_no_1_rvs)
   H2O2 + D-erythro-Ascorbate -> Oxygen + D-Arabinono-1,4-lactone  (cytoplasm)
   Genes: PAS_chr2-1_0197

2032. Dihydroneopterin monophosphate dephosphorylase (DNMPPA_no_1_fwd)
   H2O + Dihydroneopterin monophosphate -> Phosphate + Dihydroneopterin  (cytoplasm)
   Genes: PAS_chr4_0405

2033. 3',5'-cyclic-nucleotide phosphodiesterase (PDE2_no_1_fwd)
   H2O + 3',5'-Cyclic dAMP -> H+ + dAMP  (cytoplasm)
   Genes: PAS_FragB_0008

2034. phospholipase B (phosphatidylcholine), yeast-specific (extracellular) (pla2_2e_no_1_fwd)
   H2O + Phosphatidylcholine, yeast-specific -> H+ + Average fatty acid + 1-Acyl-sn-glycerol-3-phosphocholine, yeast-specific  (extracellular)
   Genes: PAS_chr4_0153

2035. phospholipase B (1-Acyl-sn-glycerol-3-phosphocholine), yeast-specific (extracellular) (plbpc_ppe2_no_1_fwd)
   H2O + 1-Acyl-sn-glycerol-3-phosphocholine, yeast-specific -> H+ + Average fatty acid + sn-glycero-3-Phosphocholine  (extracellular)
   Genes: PAS_chr4_0153

2036. phospholipase B (1-Acyl-sn-glycerol-3-phosphocholine), yeast-specific (extracellular) (plbpc_ppe2_no_2_fwd)
   H2O + 1-Acyl-sn-glycerol-3-phosphocholine, yeast-specific -> H+ + Average fatty acid + sn-glycero-3-Phosphocholine  (extracellular)
   Genes: PAS_chr1-1_0009

2037. phospholipase B (phosphatidylcholine), yeast-specific (extracellular) (pla2_2e_no_2_fwd)
   H2O + Phosphatidylcholine, yeast-specific -> H+ + Average fatty acid + 1-Acyl-sn-glycerol-3-phosphocholine, yeast-specific  (extracellular)
   Genes: PAS_chr2-1_0466

2038. L-sorbitol dehydrogenase (L-sorbose-producing) (SBTD_L_no_1_fwd)
   NAD+ + L-Sorbitol -> H+ + NADH + L-Sorbose  (cytoplasm)
   Genes: PAS_chr1-1_0490

2039. episterol ester hydrolase, yeast-specific (extracellular) (EPISTESTH_Ppe_no_1_fwd)
   H2O + episterol ester, yeast-specific -> H+ + Average fatty acid + episterol  (extracellular)
   Genes: PAS_chr2-1_0409

2040. ergosterol ester hydrolase, yeast-specific (extracellular) (ERGSTESTH_Ppe_no_1_fwd)
   H2O + ergosterol ester, yeast-specific -> H+ + Average fatty acid + Ergosterol  (extracellular)
   Genes: PAS_chr2-1_0409

2041. fecosterol ester hydrolase, yeast-specific (extracellular (FECOSTESTH_Ppe_no_1_fwd)
   H2O + fecosterol ester, yeast-specific -> H+ + Average fatty acid + fecosterol  (extracellular)
   Genes: PAS_chr2-1_0409

2042. lanosterol ester hydrolase, yeast-specific (extracellular) (LANOSTESTH_Ppe_no_1_fwd)
   H2O + lanosterol ester, yeast-specific -> H+ + Average fatty acid + Lanosterol  (extracellular)
   Genes: PAS_chr2-1_0409

2043. zymosterol ester hydrolase, yeast-specific (extracellular) (ZYMSTESTH_Ppe_no_1_fwd)
   H2O + zymosterol ester, yeast-specific -> H+ + Average fatty acid + zymosterol  (extracellular)
   Genes: PAS_chr2-1_0409

2044. Exo-1,3-beta-glucan glucohydrase (13BGHe_no_1_fwd)
   H2O + 1,3-beta-D-Glucan -> D-Glucose  (extracellular)
   Genes: PAS_chr2-1_0454

2045. Exo-1,3-beta-glucan glucohydrase (13BGHe_no_2_fwd)
   H2O + 1,3-beta-D-Glucan -> D-Glucose  (extracellular)
   Genes: PAS_chr4_0692

2046. acid phosphatase, extracellular (secreted) (ACP1e_no_1_fwd)
   H2O + FMN -> Phosphate + Riboflavin  (extracellular)
   Genes: PAS_chr2-1_0103

2047. acetyl-CoA synthetase (ACSp_no_1_fwd)
   CoA + ATP + Acetate -> Acetyl-CoA + Diphosphate + AMP  (peroxisome)
   Genes: PAS_chr2-1_0767

2048. carnitine O-acetyltransferase, reverse direction, peroxisomal (CSNATp_no_1_fwd)
   Acetyl-CoA + Carnitine -> CoA + O-Acetylcarnitine  (peroxisome)
   Genes: PAS_chr3_0069

2049. carnitine O-acetyltransferase, reverse direction, peroxisomal (CSNATp_no_1_rvs)
   CoA + O-Acetylcarnitine -> Acetyl-CoA + Carnitine  (peroxisome)
   Genes: PAS_chr3_0069

2050. citrate synthase (CSp_no_1_fwd)
   H2O + Acetyl-CoA + Oxaloacetate -> CoA + H+ + Citrate  (peroxisome)
   Genes: PAS_chr1-1_0475

2051. malate synthase (MALSp_no_1_fwd)
   H2O + Acetyl-CoA + Glyoxylate -> CoA + L-Malate + H+  (peroxisome)
   Genes: PAS_chr4_0191

2052. malate dehydrogenase, peroxisomal (MDHp_no_1_fwd)
   NAD+ + L-Malate -> Oxaloacetate + H+ + NADH  (peroxisome)
   Genes: PAS_chr4_0815

2053. aspartate transaminase, peroxisomal (ASPTAp_no_1_rvs)
   Oxaloacetate + L-Glutamate -> 2-Oxoglutarate + L-Aspartate  (peroxisome)
   Genes: PAS_chr4_0974

2054. L-erythro-4-Hydroxyglutamate:2-oxoglutarate aminotransferase, peroxisomal (EHGLATp_no_1_fwd)
   2-Oxoglutarate + L-erythro-4-Hydroxyglutamate -> L-Glutamate + 4-Hydroxy-2-oxoglutarate  (peroxisome)
   Genes: PAS_chr4_0974

2055. tyrosine transaminase, irreversible (peroxisomal) (TYRTAip_no_1_fwd)
   L-Glutamate + 3-(4-Hydroxyphenyl)pyruvate -> 2-Oxoglutarate + L-Tyrosine  (peroxisome)
   Genes: PAS_chr4_0974

2056. aspartate transaminase, peroxisomal (ASPTAp_no_1_fwd)
   2-Oxoglutarate + L-Aspartate -> Oxaloacetate + L-Glutamate  (peroxisome)
   Genes: PAS_chr4_0974

2057. malate dehydrogenase, peroxisomal (MDHp_no_1_rvs)
   Oxaloacetate + H+ + NADH -> NAD+ + L-Malate  (peroxisome)
   Genes: PAS_chr4_0815

2058. adenylate kinase (ADK1_no_1_fwd)
   ATP + AMP -> 2 ADP  (cytoplasm)
   Genes: PAS_chr3_0257

2059. adenylate kinase (ADK1_no_1_rvs)
   2 ADP -> ATP + AMP  (cytoplasm)
   Genes: PAS_chr3_0257

2060. adentylate kinase (GTP) (ADK3_no_1_fwd)
   AMP + GTP -> ADP + GDP  (cytoplasm)
   Genes: PAS_chr3_0257

2061. adentylate kinase (GTP) (ADK3_no_1_rvs)
   ADP + GDP -> AMP + GTP  (cytoplasm)
   Genes: PAS_chr3_0257

2062. adentylate kinase (GTP) (ADK3m_no_1_fwd)
   AMP + GTP -> ADP + GDP  (mitochondrion)
   Genes: PAS_chr2-1_0111

2063. adentylate kinase (GTP) (ADK3m_no_1_rvs)
   ADP + GDP -> AMP + GTP  (mitochondrion)
   Genes: PAS_chr2-1_0111

2064. aldehyde dehydrogenase (indole-3-acetaldehyde, NAD), mitochondrial (ALDD20xm_no_1_fwd)
   H2O + NAD+ + Indole-3-acetaldehyde -> 2 H+ + NADH + Indole-3-acetate  (mitochondrion)
   Genes: PAS_chr2-1_0506

2065. aldehyde dehydrogenase (indole-3-acetaldehyde, NAD), mitochondrial (ALDD20xm_no_2_fwd)
   H2O + NAD+ + Indole-3-acetaldehyde -> 2 H+ + NADH + Indole-3-acetate  (mitochondrion)
   Genes: PAS_chr3_0987

2066. aldehyde dehydrogenase (indole-3-acetaldehyde, NAD), mitochondrial (ALDD20xm_no_3_fwd)
   H2O + NAD+ + Indole-3-acetaldehyde -> 2 H+ + NADH + Indole-3-acetate  (mitochondrion)
   Genes: PAS_chr4_0043

2067. aldehyde dehydrogenase (indole-3-acetaldehyde, NAD), mitochondrial (ALDD20xm_no_4_fwd)
   H2O + NAD+ + Indole-3-acetaldehyde -> 2 H+ + NADH + Indole-3-acetate  (mitochondrion)
   Genes: PAS_chr4_0470

2068. aldehyde dehydrogenase (indole-3-acetaldehyde, NADP), mitochondrial (ALDD20ym_no_1_fwd)
   H2O + NADP + Indole-3-acetaldehyde -> 2 H+ + NADPH + Indole-3-acetate  (mitochondrion)
   Genes: PAS_chr2-1_0506

2069. aldehyde dehydrogenase (indole-3-acetaldehyde, NADP), mitochondrial (ALDD20ym_no_2_fwd)
   H2O + NADP + Indole-3-acetaldehyde -> 2 H+ + NADPH + Indole-3-acetate  (mitochondrion)
   Genes: PAS_chr3_0987

2070. aldehyde dehydrogenase (indole-3-acetaldehyde, NADP), mitochondrial (ALDD20ym_no_3_fwd)
   H2O + NADP + Indole-3-acetaldehyde -> 2 H+ + NADPH + Indole-3-acetate  (mitochondrion)
   Genes: PAS_chr4_0043

2071. aldehyde dehydrogenase (indole-3-acetaldehyde, NADP), mitochondrial (ALDD20ym_no_4_fwd)
   H2O + NADP + Indole-3-acetaldehyde -> 2 H+ + NADPH + Indole-3-acetate  (mitochondrion)
   Genes: PAS_chr4_0470

2072. aldehyde dehydrogenase (acetylaldehyde, NADP), mitochondrial (ALDD2ym_no_1_fwd)
   H2O + NADP + Acetaldehyde -> 2 H+ + NADPH + Acetate  (mitochondrion)
   Genes: PAS_chr2-1_0506

2073. aldehyde dehydrogenase (acetylaldehyde, NADP), mitochondrial (ALDD2ym_no_2_fwd)
   H2O + NADP + Acetaldehyde -> 2 H+ + NADPH + Acetate  (mitochondrion)
   Genes: PAS_chr3_0987

2074. aldehyde dehydrogenase (acetylaldehyde, NADP), mitochondrial (ALDD2ym_no_3_fwd)
   H2O + NADP + Acetaldehyde -> 2 H+ + NADPH + Acetate  (mitochondrion)
   Genes: PAS_chr4_0043

2075. aldehyde dehydrogenase (acetylaldehyde, NADP), mitochondrial (ALDD2ym_no_4_fwd)
   H2O + NADP + Acetaldehyde -> 2 H+ + NADPH + Acetate  (mitochondrion)
   Genes: PAS_chr4_0470

2076. amidase (AMID_no_1_fwd)
   H2O + 4-Guanidinobutanamide -> Ammonium + 4-Guanidinobutanoate  (cytoplasm)
   Genes: PAS_chr2-1_0400

2077. amidase (AMID_no_2_fwd)
   H2O + 4-Guanidinobutanamide -> Ammonium + 4-Guanidinobutanoate  (cytoplasm)
   Genes: PAS_chr3_0283

2078. amidase (AMID2_no_1_fwd)
   H2O + 2-Phenylacetamide -> Ammonium + Phenylacetate  (cytoplasm)
   Genes: PAS_chr3_0283

2079. AMP nucleosidase (AMPN_no_1_fwd)
   H2O + AMP -> Adenine + alpha-D-Ribose 5-phosphate  (cytoplasm)
   Genes: PAS_c121_0009

2080. arabinose reductase (ARABR_no_1_fwd)
   H+ + NADPH + L-Arabinose -> NADP + L-Arabinitol  (cytoplasm)
   Genes: PAS_chr2-1_0573

2081. arabinose reductase (ARABR_no_2_fwd)
   H+ + NADPH + L-Arabinose -> NADP + L-Arabinitol  (cytoplasm)
   Genes: PAS_chr3_0744

2082. L-asparaginase, extracellular (ASNNe_no_1_fwd)
   H2O + L-Asparagine -> Ammonium + L-Aspartate  (extracellular)
   Genes: PAS_chr2-2_0481

2083. ATP adenylyltransferase (ATPATF2_no_1_fwd)
   H+ + ADP + GTP -> Phosphate + P1-(5'-adenosyl),P4-(5'-guanosyl) tetraphosphate  (cytoplasm)
   Genes: PAS_chr1-1_0323

2084. ATP adenylyltransferase (ATPATF3_no_1_fwd)
   H+ + GDP + GTP -> Phosphate + P1,P4-Bis(5'-guanosyl) tetraphosphate  (cytoplasm)
   Genes: PAS_chr1-1_0323

2085. ATP diphosphohydrolase (ATPH1_no_1_fwd)
   2 H2O + ATP -> 2 H+ + 2 Phosphate + AMP  (cytoplasm)
   Genes: PAS_chr1-1_0063

2086. cystathione b-lyase, peroxisomal (CYSTLp_no_1_fwd)
   H2O + L-Cystathionine -> Ammonium + Pyruvate + L-Homocysteine  (peroxisome)
   Genes: PAS_chr2-1_0358

2087. deoxycytidine deaminase (DCYTD_no_1_fwd)
   H2O + H+ + Deoxycytidine -> Ammonium + Deoxyuridine  (cytoplasm)
   Genes: PAS_chr3_0726

2088. 2-dehydropantoate 2-reductase, mitochondrial (DPRm_no_1_fwd)
   H+ + NADPH + 2-Dehydropantoate -> NADP + (R)-Pantoate  (mitochondrion)
   Genes: PAS_chr1-1_0432

2089. Deoxyribokinase (DRBK_no_1_fwd)
   ATP + Deoxyribose -> H+ + ADP + 2-Deoxy-D-ribose 5-phosphate  (cytoplasm)
   Genes: PAS_chr3_0604

2090. fatty-acid--CoA ligase (tetradecenoate) (FACOAL141_no_1_fwd)
   ATP + CoA + tetradecenoate -> Diphosphate + AMP + Tetradecenoyl-CoA  (cytoplasm)
   Genes: PAS_chr2-1_0785

2091. fatty-acid--CoA ligase (hexadecenoate) (FACOAL161_no_1_fwd)
   ATP + CoA + Hexadecenoate -> Diphosphate + AMP + Hexadecenoyl-CoA  (cytoplasm)
   Genes: PAS_chr2-1_0785

2092. hydroxyacylglutathione hydrolase, mitochondrial (GLYOXm_no_1_fwd)
   H2O + (R)-S-Lactoylglutathione -> H+ + Reduced glutathione + D-Lactate  (mitochondrion)
   Genes: PAS_chr3_0783

2093. glutathione peroxidase, mitochondria (GTHPm_no_1_fwd)
   H2O2 + 2 Reduced glutathione -> 2 H2O + Oxidized glutathione  (mitochondrion)
   Genes: PAS_chr1-4_0207

2094. glutathione oxidoreductase (GTHOm_no_1_fwd)
   H+ + NADPH + Oxidized glutathione -> NADP + 2 Reduced glutathione  (mitochondrion)
   Genes: PAS_chr1-4_0207

2095. glutathione peroxidase, mitochondria (GTHPm_no_2_fwd)
   H2O2 + 2 Reduced glutathione -> 2 H2O + Oxidized glutathione  (mitochondrion)
   Genes: PAS_chr2-2_0382

2096. glutathione oxidoreductase (GTHOm_no_2_fwd)
   H+ + NADPH + Oxidized glutathione -> NADP + 2 Reduced glutathione  (mitochondrion)
   Genes: PAS_chr3_1011

2097. D-lactate dehydrogenase, mitochondrial (D_LACDm_no_1_fwd)
   2 Ferricytochrome c + D-Lactate -> 2 H+ + Pyruvate + 2 Ferrocytochrome C  (mitochondrion)
   Genes: PAS_chr3_0674

2098. Cytochrome c peroxidase, mitochondrial (CCP2m_no_1_fwd)
   2 H+ + H2O2 + 2 Ferrocytochrome C -> 2 H2O + 2 Ferricytochrome c  (mitochondrion)
   Genes: PAS_chr2-2_0127

2099. L-Lactate dehydrogenase, mitochondrial (L_LACDm_no_1_fwd)
   2 Ferricytochrome c + L-Lactate -> 2 H+ + Pyruvate + 2 Ferrocytochrome C  (mitochondrion)
   Genes: PAS_chr3_0674

2100. Cytochrome c peroxidase, mitochondrial (CCP2m_no_2_fwd)
   2 H+ + H2O2 + 2 Ferrocytochrome C -> 2 H2O + 2 Ferricytochrome c  (mitochondrion)
   Genes: PAS_chr2-1_0115

2101. L-Lactate dehydrogenase, mitochondrial (L_LACDm_no_2_fwd)
   2 Ferricytochrome c + L-Lactate -> 2 H+ + Pyruvate + 2 Ferrocytochrome C  (mitochondrion)
   Genes: PAS_chr3_1021

2102. Cytochrome c peroxidase, mitochondrial (CCP2m_no_3_fwd)
   2 H+ + H2O2 + 2 Ferrocytochrome C -> 2 H2O + 2 Ferricytochrome c  (mitochondrion)
   Genes: PAS_chr4_0018

2103. D-lactate dehydrogenase, mitochondrial (D_LACDm_no_2_fwd)
   2 Ferricytochrome c + D-Lactate -> 2 H+ + Pyruvate + 2 Ferrocytochrome C  (mitochondrion)
   Genes: PAS_chr3_1021

2104. D-lactate dehydrogenase, mitochondrial (D_LACDm_no_3_fwd)
   2 Ferricytochrome c + D-Lactate -> 2 H+ + Pyruvate + 2 Ferrocytochrome C  (mitochondrion)
   Genes: PAS_chr4_0018

2105. homocitrate synthase (HCITSn_no_1_fwd)
   H2O + 2-Oxoglutarate + Acetyl-CoA -> H+ + CoA + Homocitrate  (nucleus)
   Genes: PAS_chr1-1_0313

2106. hydroxymethylpyrimidine kinase (ATP) (HMPK1_no_1_fwd)
   ATP + 4-Amino-5-hydroxymethyl-2-methylpyrimidine -> H+ + ADP + 4-Amino-2-methyl-5-phosphomethylpyrimidine  (cytoplasm)
   Genes: PAS_chr3_0842

2107. hydroxymethylpyrimidine kinase (ATP) (HMPK1_no_2_fwd)
   ATP + 4-Amino-5-hydroxymethyl-2-methylpyrimidine -> H+ + ADP + 4-Amino-2-methyl-5-phosphomethylpyrimidine  (cytoplasm)
   Genes: PAS_chr1-4_0141

2108. L-hydroxyproline reductase (NADP) (HPROb_no_1_fwd)
   2 H+ + NADPH + L-1-Pyrroline-3-hydroxy-5-carboxylate -> NADP + trans-4-Hydroxy-L-proline  (cytoplasm)
   Genes: PAS_chr4_0398

2109. L-hydroxyproline dehydrogenase (NAD), mitochondrial (HPROxm_no_1_fwd)
   NAD+ + trans-4-Hydroxy-L-proline -> 2 H+ + NADH + L-1-Pyrroline-3-hydroxy-5-carboxylate  (mitochondrion)
   Genes: PAS_chr2-2_0496

2110. L-1-pyrroline-3-hydroxy-5-carboxylate dehydrogenase (PHCDm_no_1_fwd)
   2 H2O + NAD+ + L-1-Pyrroline-3-hydroxy-5-carboxylate -> H+ + NADH + L-erythro-4-Hydroxyglutamate  (mitochondrion)
   Genes: PAS_chr2-2_0496

2111. L-4-hydroxyglutamate semialdehyde dehydrogenase, mitochondrial (4HGLSDm_no_1_rvs)
   2 H+ + NADH + L-erythro-4-Hydroxyglutamate -> H2O + NAD+ + L-4-Hydroxyglutamate semialdehyde  (mitochondrion)
   Genes: PAS_chr2-2_0496

2112. L-4-hydroxyglutamate semialdehyde dehydrogenase, mitochondrial (4HGLSDm_no_1_fwd)
   H2O + NAD+ + L-4-Hydroxyglutamate semialdehyde -> 2 H+ + NADH + L-erythro-4-Hydroxyglutamate  (mitochondrion)
   Genes: PAS_chr2-2_0496

2113. L-hydroxyproline dehydrogenase (NADP), mitochondrial (HPROym_no_1_fwd)
   NADP + trans-4-Hydroxy-L-proline -> 2 H+ + NADPH + L-1-Pyrroline-3-hydroxy-5-carboxylate  (mitochondrion)
   Genes: PAS_chr2-2_0496

2114. Isocitrate dehydrogenase (NADP+) (ICDHyp_no_1_fwd)
   Isocitrate + NADP -> 2-Oxoglutarate + NADPH + CO2  (peroxisome)
   Genes: PAS_chr2-1_0580

2115. inositol-1,4,5-triphosphate 6-kinase, nucleus (MI145P6Kn_no_1_fwd)
   ATP + 1D-myo-Inositol 1,4,5-trisphosphate -> ADP + H+ + 1D-myo-Inositol 1,4,5,6-tetrakisphosphate  (nucleus)
   Genes: PAS_chr1-4_0293

2116. inositol-1,4,5,6- tetrakisphosphate 3-kinase, nucleus (MI1456PKn_no_1_fwd)
   ATP + 1D-myo-Inositol 1,4,5,6-tetrakisphosphate -> ADP + H+ + 1D-myo-Inositol 1,3,4,5,6-pentakisphosphate  (nucleus)
   Genes: PAS_chr1-4_0293

2117. inositol-1,3,4,5,6-pentakisphosphate 2-kinase, nuclear (MI13456PKn_no_1_fwd)
   ATP + 1D-myo-Inositol 1,3,4,5,6-pentakisphosphate -> ADP + H+ + myo-Inositol hexakisphosphate  (nucleus)
   Genes: PAS_chr3_0630

2118. inositol-1,4,5-trisphosphate 3-kinase, nucleus (MI145PKn_no_1_fwd)
   ATP + 1D-myo-Inositol 1,4,5-trisphosphate -> ADP + H+ + 1D-myo-Inositol 1,3,4,5-tetrakisphosphate  (nucleus)
   Genes: PAS_chr1-4_0293

2119. inositol-1,3,4,5-triphosphate 6-kinase, nucleus (MI1345PKn_no_1_fwd)
   ATP + 1D-myo-Inositol 1,3,4,5-tetrakisphosphate -> ADP + H+ + 1D-myo-Inositol 1,3,4,5,6-pentakisphosphate  (nucleus)
   Genes: PAS_chr1-4_0293

2120. NADH dehydrogenase, mitochondrial (NADH2_u6m_no_1_fwd)
   H+ + NADH + Ubiquinone-6 -> NAD+ + Ubiquinol-6  (mitochondrion)
   Genes: PAS_chr1-4_0299

2121. NADH dehydrogenase, mitochondrial (NADH2_u6m_no_2_fwd)
   H+ + NADH + Ubiquinone-6 -> NAD+ + Ubiquinol-6  (mitochondrion)
   Genes: PAS_chr3_1119

2122. nucleoside-diphosphatase (ADP) (NDP1_no_1_fwd)
   H2O + ADP -> H+ + Phosphate + AMP  (cytoplasm)
   Genes: PAS_chr1-1_0063

2123. nucleoside-diphosphatase (GDP), Golgi (NDP3g_no_1_fwd)
   H2O + GDP -> Phosphate + H+ + GMP  (Golgi)
   Genes: PAS_chr4_0021

2124. nicotinate-nucleotide diphosphorylase (carboxylating), mitochondrial (NNDPRm_no_1_fwd)
   2 H+ + 5-Phospho-alpha-D-ribose 1-diphosphate + Quinolinate -> Diphosphate + CO2 + Nicotinate D-ribonucleotide  (mitochondrion)
   Genes: PAS_chr3_0915

2125. nitrilase (NTRLASE2_no_1_fwd)
   2 H2O + alpha-Aminopropiononitrile -> Ammonium + L-Alanine  (cytoplasm)
   Genes: PAS_chr2-1_0037

2126. nitrilase (NTRLASE2_no_2_fwd)
   2 H2O + alpha-Aminopropiononitrile -> Ammonium + L-Alanine  (cytoplasm)
   Genes: PAS_chr2-2_0070

2127. nitrilase (NTRLASE2_no_3_fwd)
   2 H2O + alpha-Aminopropiononitrile -> Ammonium + L-Alanine  (cytoplasm)
   Genes: PAS_chr3_0743

2128. nitrilase (NTRLASE3_no_1_fwd)
   2 H2O + gamma-Amino-gamma-cyanobutanoate -> Ammonium + L-Glutamate  (cytoplasm)
   Genes: PAS_chr2-1_0037

2129. nitrilase (NTRLASE3_no_2_fwd)
   2 H2O + gamma-Amino-gamma-cyanobutanoate -> Ammonium + L-Glutamate  (cytoplasm)
   Genes: PAS_chr2-2_0070

2130. nitrilase (NTRLASE3_no_3_fwd)
   2 H2O + gamma-Amino-gamma-cyanobutanoate -> Ammonium + L-Glutamate  (cytoplasm)
   Genes: PAS_chr3_0743

2131. 2-oxo-4-methyl-3-carboxypentanoate decarboxylation (OMCDCm_no_1_fwd)
   H+ + 3-Carboxy-4-methyl-2-oxopentanoate -> CO2 + 4-Methyl-2-oxopentanoate  (mitochondrion)
   Genes: PAS_chr4_0248

2132. 3',5'-cyclic-nucleotide phosphodiesterase (PDE3_no_1_fwd)
   H2O + 3',5'-Cyclic IMP -> H+ + IMP  (cytoplasm)
   Genes: PAS_FragB_0008

2133. 3',5'-cyclic-nucleotide phosphodiesterase (PDE5_no_1_fwd)
   H2O + 3',5'-Cyclic CMP -> H+ + CMP  (cytoplasm)
   Genes: PAS_FragB_0008

2134. Phosphofructokinase (PFK_2_no_1_fwd)
   ATP + D-Tagatose 6-phosphate -> H+ + ADP + D-Tagatose 1,6-biphosphate  (cytoplasm)
   Genes: PAS_chr1-4_0047 and PAS_chr2-1_0402

2135. poylamine oxidase (POLYAO2_no_1_fwd)
   H2O + Oxygen + N1-Acetylspermine -> H2O2 + 3-Aminopropanal + N1-Acetylspermidine  (cytoplasm)
   Genes: PAS_chr3_0922

2136. polyamine oxidase (POLYAO_no_1_fwd)
   H2O + Oxygen + N1-Acetylspermidine -> H2O2 + 3-Aminopropanal + N-Acetylputrescine  (cytoplasm)
   Genes: PAS_chr3_0922

2137. riboflavin kinase, mitochondrial (RBFKm_no_1_fwd)
   ATP + Riboflavin -> H+ + ADP + FMN  (mitochondrion)
   Genes: PAS_chr4_0996

2138. ribonucleoside-diphosphate reductase, nuclear (RNDR1n_no_1_fwd)
   ADP + Reduced thioredoxin -> H2O + dADP + Oxidized thioredoxin  (nucleus)
   Genes: PAS_chr4_0284

2139. ribonucleoside-diphosphate reductase, nuclear (RNDR1n_no_2_fwd)
   ADP + Reduced thioredoxin -> H2O + dADP + Oxidized thioredoxin  (nucleus)
   Genes: PAS_chr4_0197 and PAS_chr1-1_0282

2140. ribonucleoside-diphosphate reductase (GDP), nuclear (RNDR2n_no_1_fwd)
   Reduced thioredoxin + GDP -> H2O + Oxidized thioredoxin + dGDP  (nucleus)
   Genes: PAS_chr4_0284

2141. ribonucleoside-diphosphate reductase (GDP), nuclear (RNDR2n_no_2_fwd)
   Reduced thioredoxin + GDP -> H2O + Oxidized thioredoxin + dGDP  (nucleus)
   Genes: PAS_chr4_0197 and PAS_chr1-1_0282

2142. ribonucleoside-diphosphate reductase (CDP), nuclear (RNDR3n_no_1_fwd)
   Reduced thioredoxin + CDP -> H2O + Oxidized thioredoxin + dCDP  (nucleus)
   Genes: PAS_chr4_0284

2143. ribonucleoside-diphosphate reductase (CDP), nuclear (RNDR3n_no_2_fwd)
   Reduced thioredoxin + CDP -> H2O + Oxidized thioredoxin + dCDP  (nucleus)
   Genes: PAS_chr4_0197 and PAS_chr1-1_0282

2144. ribonucleoside-diphosphate reductase (UDP), nuclear (RNDR4n_no_1_fwd)
   UDP + Reduced thioredoxin -> H2O + Oxidized thioredoxin + dUDP  (nucleus)
   Genes: PAS_chr4_0284

2145. uridylate kinase (dUMP), nuclear (URIDK2rn_no_1_rvs)
   ADP + dUDP -> ATP + dUMP  (nucleus)
   Genes: PAS_chr2-1_0543

2146. uridylate kinase (dUMP), nuclear (URIDK2rn_no_1_fwd)
   ATP + dUMP -> ADP + dUDP  (nucleus)
   Genes: PAS_chr2-1_0543

2147. ribonucleoside-diphosphate reductase (UDP), nuclear (RNDR4n_no_2_fwd)
   UDP + Reduced thioredoxin -> H2O + Oxidized thioredoxin + dUDP  (nucleus)
   Genes: PAS_chr4_0197 and PAS_chr1-1_0282

2148. ribosylnicotinamide kinase (RNMK_no_1_fwd)
   ATP + N-Ribosylnicotinamide -> H+ + ADP + Nicotinamide D-ribonucleotide  (cytoplasm)
   Genes: PAS_chr2-2_0359

2149. nicotinamide-nucleotide adenylyltransferase (NMNAT_no_1_fwd)
   H+ + ATP + Nicotinamide D-ribonucleotide -> Diphosphate + NAD+  (cytoplasm)
   Genes: PAS_chr1-4_0181

2150. thiamin diphosphatase, extracellular (THMDPe_no_1_fwd)
   2 H2O + Thiamine diphosphate -> 2 Phosphate + H+ + Thiamine  (extracellular)
   Genes: PAS_chr2-1_0103

2151. thiamin phosphatase, extracellular (THMPe_no_1_fwd)
   H2O + Thiamin monophosphate -> Phosphate + Thiamine  (extracellular)
   Genes: PAS_chr2-1_0103

2152. L-threonine deaminase, mitochondrial (THRD_Lm_no_1_fwd)
   L-Threonine -> Ammonium + 2-Oxobutanoate  (mitochondrion)
   Genes: PAS_chr1-4_0243

2153. UMP kinase, nuclear (UMPKn_no_1_rvs)
   ADP + UDP -> ATP + UMP  (nucleus)
   Genes: PAS_chr2-1_0543

2154. UMP kinase, nuclear (UMPKn_no_1_fwd)
   ATP + UMP -> ADP + UDP  (nucleus)
   Genes: PAS_chr2-1_0543

2155. xylose reductase (XYLR_no_1_fwd)
   H+ + NADPH + D-Xylose -> NADP + Xylitol  (cytoplasm)
   Genes: PAS_chr2-1_0573

2156. xylose reductase (XYLR_no_2_fwd)
   H+ + NADPH + D-Xylose -> NADP + Xylitol  (cytoplasm)
   Genes: PAS_chr3_0744

2157. nucleoside-diphosphatase (UDP) (NDP7_no_1_fwd)
   H2O + UDP -> H+ + Phosphate + UMP  (cytoplasm)
   Genes: PAS_chr1-1_0063

2158. NAD synthase (nh3), nuclear (NADS1n_no_1_fwd)
   ATP + Ammonium + Deamino-NAD+ -> H+ + Diphosphate + AMP + NAD+  (nucleus)
   Genes: PAS_chr4_0233

2159. trans-pentaprenyltranstransferase, mitochondrial (PPTTm_no_1_fwd)
   Isopentenyl diphosphate + All trans Pentaprenyl diphosphate -> Diphosphate + all-trans-Hexaprenyl diphosphate  (mitochondrion)
   Genes: PAS_chr4_0819

2160. Hydroxybenzoate octaprenyltransferase, mitochondrial (HBZOPT6m_no_1_fwd)
   4-Hydroxybenzoate + all-trans-Hexaprenyl diphosphate -> Diphosphate + 3-Hexaprenyl-4-hydroxybenzoate  (mitochondrion)
   Genes: PAS_chr3_0291

2161. 3-Hexaprenyl-4,5-dihydroxybenzoate hydroxylase, mitochondrial (3OPHB5Hm_no_1_fwd)
   0.5 Oxygen + 3-Hexaprenyl-4-hydroxybenzoate -> 3-Hexaprenyl-4,5-dihydroxybenzoate  (mitochondrion)
   Genes: PAS_chr2-2_0303

2162. S-adenosyl-L-methionine:3-hexaprenyl-4,5-dihydroxylate O-methyltransferase, mitochondrial (3DH5HPBMTm_no_1_fwd)
   S-Adenosyl-L-methionine + 3-Hexaprenyl-4,5-dihydroxybenzoate -> H+ + S-Adenosyl-L-homocysteine + 3-Hexaprenyl-4-hydroxy-5-methoxybenzoate  (mitochondrion)
   Genes: PAS_chr3_0169

2163. S-Adenosyl-L-methionine:tRNA guanine N2-methyltransferase (TRNAALAMET_no_1_rvs)
   S-Adenosyl-L-homocysteine + tRNA containing N2-methylguanine -> tRNA(Ala) + S-Adenosyl-L-methionine  (mitochondrion)
   Genes: PAS_chr2-1_0090

2164. S-Adenosyl-L-methionine:tRNA guanine N2-methyltransferase (TRNAALAMET_no_1_fwd)
   tRNA(Ala) + S-Adenosyl-L-methionine -> S-Adenosyl-L-homocysteine + tRNA containing N2-methylguanine  (mitochondrion)
   Genes: PAS_chr2-1_0090

2165. S-Adenosyl-L-methionine:tRNA guanine N2-methyltransferase (TRNAGUAMETm_no_1_rvs)
   S-Adenosyl-L-homocysteine + tRNA containing N2-methylguanine -> S-Adenosyl-L-methionine + tRNA guanine  (mitochondrion)
   Genes: PAS_chr2-1_0090

2166. S-Adenosyl-L-methionine:tRNA guanine N2-methyltransferase (TRNAGUAMETm_no_1_fwd)
   S-Adenosyl-L-methionine + tRNA guanine -> S-Adenosyl-L-homocysteine + tRNA containing N2-methylguanine  (mitochondrion)
   Genes: PAS_chr2-1_0090

2167. 2-hexaprenyl-3-methyl-5-hydroxy-6-methoxy-1,4-benzoquinone methyltransferase, mitochondrial (2HMHMBQMTm_no_1_fwd)
   S-Adenosyl-L-methionine + 3-demethylubiquinol-6 -> Ubiquinol-6 + S-Adenosyl-L-homocysteine  (mitochondrion)
   Genes: PAS_chr3_0169

2168. 2-hexaprenyl-6-methoxy-1,4-benzoquinone methyltransferase, mitochondrial (2HPMBQMTm_no_1_fwd)
   S-Adenosyl-L-methionine + 2-Hexaprenyl-6-methoxy-1,4-benzoquinone -> H+ + S-Adenosyl-L-homocysteine + 2-Hexaprenyl-3-methyl-6-methoxy-1,4-benzoquinone  (mitochondrion)
   Genes: PAS_chr2-1_0615